Propanoate metabolism in Haemophilus influenzae biotype aegyptius
Subsystem of 725.21 (emmamglass/Bacterial_Pathogens_GENRE_Database), a genome-scale metabolic model of Haemophilus influenzae biotype aegyptius. It holds 5 reactions and 7 genes.
The model file names no subsystems; reactions are grouped by the subsystem or pathway that their identifiers have in BiGG, VMH, KEGG or MetaCyc, so a group may be only a fragment of its pathway.
Gene identifiers with a prefix, such as hif:HIBPF_06100, appear to be sequence matches in KEGG and can belong to other species.

1. Glycerone-Phosphate Phosphate-Lyase (Methylglyoxal-Forming), EC 4.2.3.3
   Glycerone-phosphate → 2-Oxopropanal + Phosphate  (cytosol)
   Genes: hif:HIBPF_06100

2. ATP:propanoate phosphotransferase, EC 2.7.2.1, 2.7.2.15
   Propionate + ATP ⇌ ADP + Propionyl phosphate  (cytosol)
   Genes: hif:HIBPF_10600

3. PTAALT-RXN, EC 2.3.1.-, 2.3.1.222, 2.3.1.8
   Propionyl-CoA + Phosphate ⇌ CoA + Propionyl phosphate  (cytosol)
   Genes: hif:HIBPF_10610

4. 2-oxobutanoate:ferredoxin 2-oxidoreductase (CoA-propanoylating), EC 1.2.7.1, 1.2.7.2
   CoA + 2-Oxobutyrate + 2 Oxidizedferredoxin ⇌ CO2 + H+ + Propionyl-CoA + 2 Reducedferredoxin  (cytosol)
   Genes: mpz:Marpi_1565 or carg:RSJ17_19510

5. 2-Oxobutanoate formate lyase, EC 2.3.1.-, 2.3.1.54
   CoA + 2-Oxobutyrate ⇌ Formate + Propionyl-CoA  (cytosol)
   Genes: bhud:A6A11_07110 or hif:HIBPF_20040

Genes: hif:HIBPF_10610, hif:HIBPF_06100, hif:HIBPF_10600, mpz:Marpi_1565, carg:RSJ17_19510, bhud:A6A11_07110, hif:HIBPF_20040